One subsystem of AGORA2 Pseudomonas aeruginosa MRW44 1, a genome-scale metabolic model of Pseudomonas aeruginosa MRW44 1, version 2.01: 9 reactions and 15 genes.
Reactions are grouped by the subsystem they have in other AGORA2 strains.

reaction | equation | compartment | EC | gene rule | PMID
D-2,3-Dikety 4-deoxy-epi-inisitol dehydratase | D-2,3-Diketo 4-deoxy-epi-inositol + Water → 5-Deoxy glucuronic acid + proton | cytoplasm | 3.7.1.22 | A542_RS0105020 | -
1-Phosphatidyl-1D-Myo-Inositol-3, 4-Bisphosphate 4-Phosphohydrolase | Water + 1-phosphatidyl-1D-myo-inositol 3,4-bisphosphate(5-) → 1-phosphatidyl-1D-myo-inositol 3-phosphate(3-) + hydrogenphosphate | cytoplasm | 3.1.3.66 | A542_RS0101955 | -
Inositol-1, 4, 5-Trisphosphate 3-Kinase | ATP + 1D-myo-inositol 1,4,5-trisphosphate(6-) → ADP + proton + 1D-myo-inositol 1,3,4,5-tetrakisphosphate(8-) | cytoplasm | - | WP_003091159.1 or A542_RS0104620 | -
Myo-Inositol 1-Phosphatase | Water + 1D-myo-inositol 1-phosphate(2-) → myo-inositol + hydrogenphosphate | cytoplasm | 3.1.3.25 | A542_RS0109860 | -
Inositol-3, 4-Bisphosphate 4-Phosphatase | Water + 1D-myo-Inositol 3,4-bisphosphate → 1D-myo-inositol 3-phosphate(2-) + hydrogenphosphate | cytoplasm | 3.1.3.66 | A542_RS0101955 | -
Myo-Inositol 3-Phosphatase | Water + 1D-myo-inositol 3-phosphate(2-) → myo-inositol + hydrogenphosphate | cytoplasm | 3.1.3.25 | A542_RS0109860 | -
Myo-Inositol 4-Phosphatase | Water + 1D-myo-inositol 4-phosphate(2-) → myo-inositol + hydrogenphosphate | cytoplasm | 3.1.3.25 | A542_RS0109860 | -
myo-Inositol-hexakisphosphate 6-phosphohydrolase | Water + myo-inositol hexakisphosphate(12-) ⇌ myo-inositol 1,3,4,5,6-pentakisphosphate(10-) + hydrogenphosphate | cytoplasm | - | A542_RS0112350 or A542_RS0108085 or A542_RS0102555 or A542_RS0119375 or A542_RS0122785 or WP_003095681.1 or A542_RS0108365 or A542_RS0103185 or A542_RS0100855 | -
ATP:1-phosphatidyl-1D-myo-inositol-4-phosphate 5-phosphotransferase | ATP + 1-phosphatidyl-1D-myo-inositol 4-phosphate(3-) ⇌ ADP + proton + phosphatidylinositol 4,5-bisphosphate | cytoplasm | - | WP_003095833.1 | -

Subsystem: Inositol phosphate metabolism